Tryptophan metabolism in Taylorella asinigenitalis (strain MCE3)
Subsystem of Path2Models BMID000000141127, a genome-scale metabolic model of Taylorella asinigenitalis (strain MCE3). It holds 5 reactions and 3 genes.
The model assigns no subsystems; reactions are grouped by the KEGG pathway of their KEGG reaction, so a group may be only a fragment of its pathway. Arrows are two-way because the pipeline did not curate directions.

- 2 H(+) + 2 hydrogen peroxide + 2 superoxide + Cinnavalininate <-> 2 3-hydroxyanthranilate + 4 dioxygen in the intracellular. R02670 (EC 1.11.1.21, 1.11.1.6), encoded by TASI_1292. KEGG R02670.
- dioxygen + L-tryptophan zwitterion <-> CO(2) + H2O + indole-3-acetamide in the intracellular. L-tryptophan:oxygen 2-oxidoreductase (decarboxylating) (EC 1.13.12.3), no gene assigned. KEGG R00679.
- CoA + 2-oxoadipate(2-) + NAD(+) <-> NADH(2-) + CO(2) + glutaryl-CoA(5-) in the intracellular. 2-oxoadipate dehydrogenase complex (EC 1.2.1.52, 1.2.4.2, 1.8.1.4, 2.3.1.61), encoded by TASI_0983. KEGG R01933.
- indole-3-acetamide <-> indole-3-acetonitrile + H2O in the intracellular. Indole-3-acetamide hydro-lyase (EC 4.2.1.84), encoded by MetaCyc_GH5G_1320_MONOMER. KEGG R04020.
- H2O + indole-3-acetamide <-> NH4(+) + indole-3-acetate in the intracellular. Indole-3-acetamide amidohydrolase (EC 3.5.1.4), encoded by MetaCyc_GH5G_1320_MONOMER. KEGG R03096.

Genes: TASI_1292, TASI_0983, MetaCyc_GH5G_1320_MONOMER